Cardiolipin Biosynthesis CL(i-12:0/i-21:0/i-14:0/a-15:0)[rac] (SMP0484540)

Organism: Homo sapiens
Category: Metabolite Pathway / Metabolic

Summary:
Cardiolipin (CL) is an important component of the inner mitochondrial membrane where it constitutes about 20% of the total lipid composition. It is essential for the optimal function of numerous enzymes that are involved in mitochondrial energy metabolism (Wikipedia). Cardiolipin biosynthesis occurs mainly in the mitochondria, but there also exists an alternative synthesis route for CDP-diacylglycerol that takes place in the endoplasmic reticulum. This second route may supplement this pathway. All membrane-localized enzymes are coloured dark green in the image. First, dihydroxyacetone phosphate (or glycerone phosphate) from glycolysis is used by the cytosolic enzyme glycerol-3-phosphate dehydrogenase [NAD(+)] to synthesize sn-glycerol 3-phosphate. Second, the mitochondrial outer membrane enzyme glycerol-3-phosphate acyltransferase esterifies an acyl-group to the sn-1 position of sn-glycerol 3-phosphate to form 1-acyl-sn-glycerol 3-phosphate (lysophosphatidic acid or LPA). Third, the enzyme 1-acyl-sn-glycerol-3-phosphate acyltransferase converts LPA into phosphatidic acid (PA or 1,2-diacyl-sn-glycerol 3-phosphate) by esterifying an acyl-group to the sn-2 position of the glycerol backbone. PA is then transferred to the inner mitochondrial membrane to continue cardiolipin synthesis. Fourth, magnesium-dependent phosphatidate cytidylyltransferase catalyzes the conversion of PA into CDP-diacylglycerol. Fifth, CDP-diacylglycerol--glycerol-3-phosphate 3-phosphatidyltransferase synthesizes phosphatidylglycerophosphate (PGP). Sixth, phosphatidylglycerophosphatase and protein-tyrosine phosphatase dephosphorylates PGP to form phosphatidylglycerol (PG). Last, cardiolipin synthase catalyzes the synthesis of cardiolipin by transferring a phosphatidyl group from a second CDP-diacylglycerol to PG. It requires a divalent metal cation cofactor.

Reactions among these elements:
1. Dihydroxyacetone phosphate + NADH => Glycerol 3-phosphate + NAD; catalyst: Glycerol-3-phosphate dehydrogenase [NAD(+)], cytoplasmic (GPD1)
2. Isododecanoyl-CoA + Glycerol 3-phosphate => Coenzyme A + LysoPA(i-12:0/0:0); catalyst: Glycerol-3-phosphate acyltransferase (GPAM)
3. LysoPA(i-12:0/0:0) + Isoheneicosanoyl-CoA => PA(i-12:0/i-21:0) + Coenzyme A; catalyst: 1-Acyl-sn-glycerol-3-phosphate acyltransferase epsilon (AGPAT5)
4. Cytidine triphosphate + PA(i-12:0/i-21:0) => Pyrophosphate + CDP-DG(i-12:0/i-21:0); catalyst: Phosphatidate cytidylyltransferase 2 (CDS2)
5. CDP-DG(i-12:0/i-21:0) + Glycerol 3-phosphate => PGP(i-12:0/i-21:0) + Cytidine monophosphate; catalyst: CDP-diacylglycerol--glycerol-3-phosphate 3-phosphatidyltransferase, mitochondrial (PGS1)

Proteins:
Glycerol-3-phosphate dehydrogenase [NAD(+)], cytoplasmic (GPD1, P21695); 1-Acyl-sn-glycerol-3-phosphate acyltransferase epsilon (AGPAT5, Q9NUQ2); Phosphatidate cytidylyltransferase 2 (CDS2, O95674); CDP-diacylglycerol--glycerol-3-phosphate 3-phosphatidyltransferase, mitochondrial (PGS1, Q32NB8); Phosphatidylglycerophosphatase and protein-tyrosine phosphatase 1 (PTPMT1, Q8WUK0); Cardiolipin synthase (CRLS1, Q9UJA2); Glycerol-3-phosphate acyltransferase

Genes in the diagram:
GPAM

Metabolites:
CDP-DG(i-12:0/i-21:0); CDP-DG(i-14:0/a-15:0); Coenzyme A; Cytidine monophosphate; Cytidine triphosphate; Dihydroxyacetone phosphate; Glycerol 3-phosphate; Hydrogen Ion; Isododecanoyl-CoA; Isoheneicosanoyl-CoA; LysoPA(i-12:0/0:0); NAD; NADH; PA(i-12:0/i-21:0); PG(16:0/16:0); PGP(i-12:0/i-21:0); Phosphate; Pyrophosphate; Water

References:
PMID 16678169, PMID 21173190, PMID 22409430, PMID 18238778, PMID 24549054, PMID 7772607, PMID 14702039, PMID 17974005